Path2Models BMID000000142464: Lipoic acid metabolism
Organism: Legionella pneumophila subsp. pneumophila (strain Philadelphia 1 / ATCC 33152 / DSM 7513)
4 reactions and 2 genes.
The model assigns no subsystems; reactions are grouped by the KEGG pathway of their KEGG reaction, so a group may be only a fragment of its pathway. Arrows are two-way because the pipeline did not curate directions.

- 2 5'-deoxyadenosine + 2 L-methionine zwitterion + a [lipoyl-carrier protein] N6-lipoyl-L-lysine <-> 2 S-adenosyl-L-methionine + Protein N6-(octanoyl)lysine + 2 a sulfur acceptor in the intracellular. protein N6-(octanoyl)lysine:sulfur sulfurtransferase (EC 2.8.1.8), encoded by LPE509_02468.
- apoprotein + octanoyl-[acyl-carrier protein] <-> Protein N6-(octanoyl)lysine + holo-[acyl-carrier protein] in the intracellular. octanoyl-[acp]:protein N6-octanoyltransferase (EC 2.3.1.181), encoded by LPE509_01691.
- holo-[acyl-carrier protein] + a [lipoyl-carrier protein] N6-lipoyl-L-lysine <-> Lipoyl-[acp] + apoprotein in the intracellular. lipoyl-[acp]:protein N6-lipoyltransferase (EC 2.3.1.181), encoded by LPE509_01691.
- 2 5'-deoxyadenosine + 2 L-methionine zwitterion + Lipoyl-[acp] <-> 2 S-adenosyl-L-methionine + 2 a sulfur acceptor + octanoyl-[acyl-carrier protein] in the intracellular. octanoyl-[acp]:sulfur sulfurtransferase (EC 2.8.1.8), encoded by LPE509_02468.

Genes: LPE509_02468, LPE509_01691